GCF_964249565.1 (pascalaldo/bigg_models_data): Cell Wall/Membrane/Envelope Metabolism
Organism: an organism or community that the file does not name
3 reactions and 3 genes.
The model file names no subsystems; reactions are grouped by the subsystem or pathway that their identifiers have in BiGG, VMH, KEGG or MetaCyc, so a group may be only a fragment of its pathway.

- H2O + 1D-myo-Inositol 1-phosphate => Myo-Inositol + Phosphate in the cytosol. Myo-inositol 1-phosphatase, encoded by CLOINNGCF_964249565_00810.
- N-Acetyl-D-glucosamine 1-phosphate + UTP + H+ => Diphosphate + UDP-N-acetyl-D-glucosamine in the cytosol. UDP-N-acetylglucosamine diphosphorylase, encoded by CLOINNGCF_964249565_14475.
- Phosphoenolpyruvate + UDP-N-acetyl-D-glucosamine => Phosphate + UDP-N-acetyl-3-O-(1-carboxyvinyl)-D-glucosamine in the cytosol. UDP-N-acetylglucosamine 1-carboxyvinyltransferase, encoded by CLOINNGCF_964249565_14585.

Genes: CLOINNGCF_964249565_00810, CLOINNGCF_964249565_14585, CLOINNGCF_964249565_14475